Cholesterol biosynthesis 2 in Homo sapiens
Subsystem of blankName (saracardoso/Metabolic_Models), a genome-scale metabolic model of Homo sapiens. It holds 4 reactions and 3 genes.

1. MAR01533, EC 1.3.1.72
   5alpha-cholesta-7,24-dien-3beta-ol + H+ + NADPH -> lathosterol + NADP+  (cytosol)
   Genes: DHCR24
   Evidence: PMID 7946524
   KEGG R05703; MetaNetX MNXR109773, MNXR96690

2. MAR01557, EC 1.14.21.6
   H+ + lathosterol + NADH + O2 -> 2 H2O + NAD+ + provitamin D3  (cytosol)
   Genes: SC5D
   Evidence: PMID 11731337, 7946524
   KEGG R07215; MetaNetX MNXR101245, MNXR110903

3. MAR01565, EC 1.3.1.21
   H+ + NADPH + provitamin D3 -> cholesterol + NADP+  (cytosol)
   Genes: DHCR7
   Evidence: PMID 15670717, 7946524, 9465114
   KEGG R01456; MetaNetX MNXR107004, MNXR97384

4. MAR01558, EC 1.14.21.6
   H+ + lathosterol + NADPH + O2 -> 2 H2O + NADP+ + provitamin D3  (cytosol)
   Genes: SC5D
   Evidence: PMID 11731337, 7946524
   KEGG R07215; MetaNetX MNXR101245, MNXR110903